GCF_902166045.1 (pascalaldo/bigg_models_data): genome-scale metabolic model of an organism or community that the file does not name
File GCF_902166045.1.xml in the GitHub repository pascalaldo/bigg_models_data.

The model has 1401 reactions, 871 metabolites and 916 genes. Metabolites by compartment: cytosol 595, extracellular space 198, periplasm 78.
The model file names no subsystems; reactions are grouped by the subsystem or pathway that their identifiers have in BiGG, VMH, KEGG or MetaCyc, so a group may be only a fragment of its pathway.

Subsystems (reactions, genes):
- Reactions with no subsystem: 209, 8
- Transport: 126, 176
- Nucleotide Salvage Pathway: 90, 85
- Alternate Carbon Metabolism: 85, 116
- Cofactor and Prosthetic Group Biosynthesis: 83, 80
- Transport, Inner Membrane: 53, 58
- Nucleotide Metabolism: 42, 13
- Inorganic Ion Transport and Metabolism: 33, 18
- Transport, extracellular: 28, 51
- Amino Acid Metabolism: 27, 6
- Glycolysis / Gluconeogenesis: 25, 39
- Transport, Outer Membrane Porin: 22, 2
- Purine and Pyrimidine Biosynthesis: 22, 29
- Arginine and proline metabolism: 20, 17
- Methionine Metabolism: 20, 27
- Tyrosine, Tryptophan, and Phenylalanine Metabolism: 19, 25
- Pyrimidine metabolism: 19, 7
- Cell Envelope Biosynthesis: 18, 26
- Valine, leucine, and isoleucine metabolism: 17, 15
- Cofactor and Prosthetic Group Metabolism: 16, 17
- Murein Recycling: 15, 10
- Pentose phosphate pathway: 14, 38
- Butanoate metabolism: 13, 10
- Pyruvate metabolism: 13, 26
- Transport, Outer Membrane: 13, 0
- ATP-driven transport: 13, 20
- Threonine and Lysine Metabolism: 13, 20
- Murein Biosynthesis: 11, 6
- Glycine and Serine Metabolism: 10, 15
- Histidine metabolism: 10, 13
- Starch and sucrose metabolism: 9, 12
- Alanine and Aspartate Metabolism: 9, 15
- Carbohydrates and related molecules: 9, 9
- Secondary transporters: 9, 7
- Carbohydrate Metabolism: 8, 9
- Fructose and mannose metabolism: 8, 13
- Citric Acid Cycle: 8, 6
- Purine metabolism: 8, 4
- Nucleotides and nucleic acids: 7, 3
- Transport, ABC system: 7, 2
- Glycerophospholipid metabolism: 7, 6
- Oxidative Phosphorylation: 7, 17
- Amino acids and related molecules: 7, 7
- PEP-dependent transporter: 6, 24
- Folate Metabolism: 6, 5
- Glutamate metabolism: 6, 12
- Metabolite Repair: 6, 1
- Central Metabolism: 5, 4
- Membrane Lipid Metabolism: 5, 11
- Fatty Acid Degradation: 5, 1
- Cysteine Metabolism: 5, 15
- Phenylalanine, tyrosine and tryptophan biosynthesis: 5, 4
- Alternate Carbon and Nitrogen source, Dipeptide Metabolism: 5, 1
- Transport of unknown mechanism: 5, 0
- Lipids: 4, 4
- PHAs Metabolism: 4, 0
- Lysine biosynthesis: 4, 3
- Galactose metabolism: 4, 4
- Alanine, aspartate and glutamate metabolism: 3, 1
- Exchange and demand reactions: 3, 0
- Riboflavin metabolism: 3, 5
- TCA cycle: 3, 3
- Stickland Reaction: 3, 3
- Glycerolipid metabolism: 3, 4
- Glycine, serine and threonine metabolism: 3, 2
- Nicotinate and nicotinamide metabolism: 3, 2
- Cell Envelope Biosynthesis, Cellulose Metabolism: 3, 0
- Iron uptake and metabolism: 3, 0
- Oxidoreduction of electron transfer metabolites: 3, 4
- NAD Metabolism: 3, 5
- Valine, leucine and isoleucine degradation: 3, 3
- Lipid Metabolism: 3, 3
- Anaplerotic Reactions: 3, 3
- Cell Wall/Membrane/Envelope Metabolism: 3, 3
- Nitrogen metabolism: 3, 1
- Phosphonate and phosphate metabolism: 3, 4
- Fatty Acid Metabolism: 2, 1
- Energy Production and Conversion: 2, 2
- Nucleotides: 2, 1
- aminophosphonate metabolism: 2, 1
- Purine metabolism (De novo): 2, 2
- Vitamin B12 and protoheme metabolism: 2, 1
- Methylglyoxal Metabolism: 2, 4
- Aromatic Compound degradation: 2, 0
- ROS Detoxification: 2, 2
- Redox Metabolism: 2, 2
- Folate biosynthesis: 2, 0
- Alternate Carbon source: 2, 4
- Glyoxylate Metabolism: 2, 3
- Glyoxylate and dicarboxylate metabolism: 2, 1
- Amino acid metabolism: Valine, Leucine and Isoleucine biosynthesis: 2, 1
- Vitamins and Cofactor Biosynthesis: 2, 2
- Biomass and maintenance functions: 2, 1
- Aminosugar metabolism: 2, 1
- 1 2 Propanediol Catabolism: 1, 0
- Alternate Carbon: 1, 1
- Pantothenate and CoA biosynthesis: 1, 0
- Ubiquinone and other terpenoid-quinone biosynthesis: 1, 0
- Aromatic Acid Breakdown: 1, 1
- Alternate Carbon, Butanediol Metabolism: 1, 2
- Coenzymes and prosthetic groups: 1, 1
- IMP Biosynthesis: 1, 1
- Cofactor and Prosthetic Group Biosynthesis, Pantothenate and CoA Biosynthesis: 1, 1
- Pentose and glucuronate interconversions: 1, 3
- Urea cycle/amino group metabolism: 1, 1
- Lysine degradation: 1, 0
- Alternate Carbon and Nitrogen source, Amines and Polyamines Metabolism: 1, 1
- Energy Metabolism: 1, 1
- Transport, solvent extrusion: 1, 2
- Phosphate and sulfur: 1, 0
- Membrane bioenergetics: 1, 1
- Putative Transporters: 1, 1
- Glutathione metabolism: 1, 1
- Nitrite metabolism: 1, 1
- Citrate cycle (TCA cycle): 1, 1
- Terpenoid backbone biosynthesis: 1, 1
- Inositol phosphate metabolism: 1, 0
- Sulfur metabolism: 1, 0
- Cofactor biosynthesis: Folate biosynthesis: 1, 1
- beta-Alanine metabolism: 1, 1
- Other: 1, 0
- CoA Biosynthesis: 1, 1
- Translation: 1, 0
- Raffinose Metabolism: 1, 1
- Thiamine metabolism: 1, 0
- Tryptophan metabolism: 1, 1
- Amino sugar and nucleotide sugar metabolism: 1, 1
- Channel-type facilitator: 1, 3

Biomass reaction Biomass reaction: 0.000223 10-Formyltetrahydrofolate + 0.513689 L-Alanine + 0.000223 S-Adenosyl-L-methionine + 0.295792 L-Arginine + 0.241055 L-Asparagine + 0.241055 L-Aspartate + 54.1248 ATP + 0.005205 Calcium + 0.005205 Chloride + 0.000576 Coenzyme A + 0.0001 Co2+ + 0.133508 CTP + 0.000709 Copper + 0.09158 L-Cysteine + 0.026166 DATP + 0.027017 DCTP + 0.027017 DGTP + 0.026166 DTTP + 0.000223 Flavin adenine dinucleotide oxidized + 0.006715 Fe2+ + 0.007808 Iron (Fe3+) + 0.26316 L-Glutamine + 0.26316 L-Glutamate + 0.612638 Glycine + 0.215096 GTP + 48.6015 H2O + 0.094738 L-Histidine + 0.290529 L-Isoleucine + 0.195193 Potassium + 0.450531 L-Leucine + 0.343161 L-Lysine + 0.153686 L-Methionine + 0.008675 Magnesium + 0.000223 5,10-Methylenetetrahydrofolate + 0.000691 Manganese + 0.0001 Menaquinol 8 + 0.001831 Nicotinamide adenine dinucleotide + 0.000447 Nicotinamide adenine dinucleotide phosphate + 0.185265 L-Phenylalanine + 0.221055 L-Proline + 0.000223 Pyridoxal 5'-phosphate + 0.000223 Riboflavin C17H20N4O6 + 0.215792 L-Serine + 0.004338 Sulfate + 0.000223 5,6,7,8-Tetrahydrofolate + 0.000223 Thiamine diphosphate + 0.253687 L-Threonine + 0.056843 L-Tryptophan + 0.137896 L-Tyrosine + 0.1 Undecaprenyl-diphospho-N-acetylmuramoyl-(N-acetylglucosamine)-L-ala-D-glu-meso-2,6-diaminopimeloyl-D-ala-D-ala + 0.144104 UTP + 0.423162 L-Valine + 0.000341 Zinc => 53.95 ADP + 53.95 H+ + 53.9457 Phosphate + 0.773903 Diphosphate